A KEGG organism pathway
Organism: Novosphingobium sp. BL-52-GroH (Prokaryotes > Bacteria > Alphaproteobacteria > Novosphingobium)
The steps and any description are KEGG's general ones. This genome's genes are matched to them by orthology.
Only part of this genome's gene assignments is listed here.

Genes:
  ffs (ACFFDA_16205): signal recognition particle 4.5S RNA [K01983]
  secA (ACFFDA_15770): preprotein translocase subunit SecA [K03070; EC 7.4.2.8]
  secB (ACFFDA_26030): preprotein translocase subunit SecB [K03071]
  secE (ACFFDA_27885): preprotein translocase subunit SecE [K03073]
  secF (ACFFDA_16035): preprotein translocase subunit SecF [K03074]
  secG (ACFFDA_14290): preprotein translocase subunit SecG [K03075]
  secY (ACFFDA_18550): preprotein translocase subunit SecY [K03076]
  lepB (ACFFDA_24285): signal peptidase I [K03100; EC 3.4.21.89]
  lepB (ACFFDA_29610): signal peptidase I [K03100; EC 3.4.21.89]
  lspA (ACFFDA_22195): signal peptidase II [K03101; EC 3.4.23.36]
  ffh (ACFFDA_17060): signal recognition particle subunit SRP54 [K03106; EC 3.6.5.4]
  ftsY (ACFFDA_16860): fused signal recognition particle receptor [K03110]
  tatB (ACFFDA_21270): sec-independent protein translocase protein TatB [K03117]
  tatC (ACFFDA_21265): sec-independent protein translocase protein TatC [K03118]
  yajC (ACFFDA_16045): preprotein translocase subunit YajC [K03210]
  yidC (ACFFDA_19290): YidC/Oxa1 family membrane protein insertase [K03217]

Name of this pathway: Protein export - Novosphingobium sp. BL-52-GroH
KEGG pathway novb03060
Class: Genetic Information Processing > Folding, sorting and degradation

The protein export is the active transport of proteins from the cytoplasm to the exterior of the cell, or to the periplasmic compartment in Gram-negative bacteria. The sec dependent pathway is the general protein export system that transports newly synthesized proteins into or across the cell membrane. The translocation channel is formed from a conserved trimeric membrane protein complex, called the Sec61/SecY complex. The twin-arginine translocation (Tat) pathway is another protein transport system that transports folded proteins in bacteria, archaea, and chloroplasts. Many Tat systems comprise three functionally different membrane proteins, TatA, TatB, and TatC, but TatA and TatE seem to have overlapping functions, with TatA having by far the more important role.
